Tyrosine metabolism in Francisella tularensis subsp. novicida
Subsystem of 264.27 (emmamglass/PATHGENN), a genome-scale metabolic model of Francisella tularensis subsp. novicida. It holds 4 reactions and 5 genes.
The model file names no subsystems; reactions are grouped by the subsystem or pathway that their identifiers have in BiGG, VMH, KEGG or MetaCyc, so a group may be only a fragment of its pathway.
Identifiers like ftn:FTN_0409 are KEGG genes, often of other species, which seem to stand in for this genome's matching genes.

1. 3,4-Dihydroxyphenylglycolaldehyde Reductase (rxn38318_c), EC 1.1.1.1
   3,4-Dihydroxymandelaldehyde + NADH + H+ <=> 3,4-Dihydroxyphenylethyleneglycol + NAD  (cytosol)
   Genes: ftn:FTN_0409 or efa:EF0111

2. 3-Fumarylpyruvate Fumarylhydrolase (rxn00801_c), EC 3.7.1.-, 3.7.1.20, 3.7.1.5
   3-Fumarylpyruvate + H2O => Pyruvate + H+ + Fumarate  (cytosol)
   Genes: aswu:HUW51_13045

3. 5-Carboxymethyl-2-Hydroxymuconate Delta2,Delta4-2-Oxo,Delta3-Isomerase (rxn03040_c), EC 5.3.3.10
   5-Carboxymethyl-2-hydroxymuconate <=> 5-Carboxy-2-oxohept-3-enedioate  (cytosol)
   Genes: nba:CUN60_02350

4. Gentisate:oxygen 1,2-oxidoreductase (decyclizing) (rxn01919_c), EC 1.13.11.4
   Gentisate + O2 => Maleylpyruvate + H+  (cytosol)
   Genes: mll:B1R94_28770

Genes: ftn:FTN_0409, efa:EF0111, aswu:HUW51_13045, nba:CUN60_02350, mll:B1R94_28770